One subsystem of Lactobacillus mali KCTC 3596 = DSM 20444 (Tjmoutinho/Lactobacillus), a genome-scale metabolic model of Liquorilactobacillus mali KCTC 3596 = DSM 20444: 13 reactions and 13 genes.
The model file names no subsystems; reactions are grouped by the subsystem or pathway that their identifiers have in BiGG, VMH, KEGG or MetaCyc, so a group may be only a fragment of its pathway.

1. L-Tyrosine:2-oxoglutarate aminotransferase, EC 2.6.1.1, 2.6.1.5, 2.6.1.57
   2-Oxoglutarate + L-Tyrosine ⇌ L-Glutamate + p-hydroxyphenylpyruvate  (cytosol)
   Genes: (1046596_._4_._peg_._1833 or 1046596_._4_._peg_._1955 or 1046596_._4_._peg_._2409 or 1046596_._4_._peg_._344 or 1046596_._4_._peg_._442) or 1046596_._4_._peg_._332 or 1046596_._4_._peg_._2374

2. O-Succinylbenzoate:CoA ligase (AMP-forming), EC 6.2.1.26
   ATP + CoA + Succinylbenzoate ⇌ PPi + AMP + H+ + Succinylbenzoyl-CoA  (cytosol)
   Genes: 1046596_._4_._peg_._1441

3. 4-(2-carboxyphenyl)-4-oxobutanoyl-CoA dehydratase (cyclizing), EC 4.1.3.36
   H+ + Succinylbenzoyl-CoA → H2O + 1,4-Dihydroxy-2-naphthoyl-CoA  (cytosol)
   Genes: 1046596_._4_._peg_._1440

4. Chorismate hydroxymutase, EC 5.4.4.2, 5.4.99.6
   Chorismate ⇌ Isochorismate  (cytosol)
   Genes: 1046596_._4_._peg_._1292 or 1046596_._4_._peg_._1292 or 1046596_._4_._peg_._1292

5. 2-succinyl-5-enolpyruvyl-6-hydroxy-3-cyclohexene-1-carboxylate synthase, EC 2.2.1.9
   2-Oxoglutarate + H+ + Isochorismate → CO2 + 2-Succinyl-5-enolpyruvyl-6-hydroxy-3-cyclohexene-1-carboxylate  (cytosol)
   Genes: 1046596_._4_._peg_._1293

6. 2-succinyl-6-hydroxy-2,4-cyclohexadiene-1-carboxylate synthase, EC 4.2.99.20
   2-Succinyl-5-enolpyruvyl-6-hydroxy-3-cyclohexene-1-carboxylate → Pyruvate + SHCHC  (cytosol)
   Genes: 1046596_._4_._peg_._1294

7. (1R,6R)-6-hydroxy-2-succinylcyclohexa-2,4-diene-1-carboxylate hydrolyase (2-succinylbenzoate-forming), EC 4.2.1.113
   H2O + Succinylbenzoate ⇌ SHCHC  (cytosol)
   Genes: 1046596_._4_._peg_._1295

8. S-adenosyl-L-methionine:3-(all-trans-octaprenyl)benzene-1,2-diol 2-O-methyltransferase, EC 2.1.1.222
   S-Adenosyl-L-methionine + 2-Octaprenyl-6-hydroxyphenol → S-Adenosyl-homocysteine + H+ + 2-Octaprenyl-6-methoxyphenol  (cytosol)

9. rxn03397_c, EC 2.1.1.201
   S-Adenosyl-L-methionine + 2-Octaprenyl-6-methoxy-1,4-benzoquinone → S-Adenosyl-homocysteine + H+ + 2-Octaprenyl-3-methyl-6-methoxy-1,4-benzoquinone  (cytosol)

10. 2-Octaprenyl-3-methyl-6-methoxy-1,4-benzoquinone ,NADPH2:oxygen oxidoreductase, EC 1.14.13.-
   NADPH + O2 + H+ + 2-Octaprenyl-3-methyl-6-methoxy-1,4-benzoquinone → H2O + NADP + 2-Octaprenyl-3-methyl-5-hydroxy-6-methoxy-1,4-benzoquinone  (cytosol)

11. 3-demethylubiquinone-9 3-o-methyltransferase, EC 2.1.1.64
   S-Adenosyl-L-methionine + 2-Octaprenyl-3-methyl-5-hydroxy-6-methoxy-1,4-benzoquinone → S-Adenosyl-homocysteine + H+ + Ubiquinone-8  (cytosol)

12. all-trans-octaprenyl-diphosphate:4-hydroxybenzoate 3-octaprenyltransferase, EC 2.5.1.-, 2.5.1.39
   4-Hydroxybenzoate + Farnesylfarnesylgeraniol → PPi + H+ + 3-Octaprenyl-4-hydroxybenzoate  (cytosol)

13. 3-octaprenyl-4-hydroxybenzoate carboxy-lyase, EC 4.1.1.-
   H+ + 3-Octaprenyl-4-hydroxybenzoate → CO2 + 2-Octaprenylphenol  (cytosol)

Subsystem: Ubiquinone and other terpenoid-quinone biosynthesis